AGORA2 Bacillus cereus VD156: Sulfur metabolism
Organism: Bacillus cereus VD156
12 reactions and 28 genes.

- S-Alkyl-L-cysteine S-oxide <=> 2-aminoacrylic acid + Alkyl sulfenate in the cytosol. S-Alkyl-L-cysteine S-oxide alkyl-sulfenate-lyase, encoded by WP_000122295.1 or WP_001201908.1 or IK7_RS06900 or WP_001175810.1 or IK7_RS03265.
- Menaquinol 8 + Phosphoadenosine phosphosulfate => 2 H+ + Menaquinone 8 + adenosine 3,5-bismonophosphate(4-) + Sulfite in the cytosol. Adenosine phosphosulfate reductase (Menaquinol) (EC 1.8.4.8), encoded by 1053239.3.4306_12.peg.
- 3 Oxidized ferredoxin + 3 H2O + Hydrogen sulfide <=> 3 Reduced ferredoxin + 2 H+ + Sulfite in the cytosol. Sulfite reductase (ferredoxin) (EC 1.8.7.1), encoded by IK7_RS21375.
- 5 H+ + 3 NADPH + Sulfite => 3 H2O + Hydrogen sulfide + 3 NADP+ in the cytosol. sulfite reductase (NADPH2) (EC 1.8.1.2), encoded by 1053239.3.790_15.peg.
- 2 Reduced glutathione + thiosulfate(2-) <=> Oxidized glutathione + Hydrogen sulfide + Sulfite in the cytosol. Thiosulfate thiol sulfurtransferase, encoded by WP_000439895.1 or WP_000973763.1 or WP_001020767.1 or IK7_RS06200 or IK7_RS06020.
- 2 Aryl thiol + Hydroperoxide <=> H2O + alcohol + Oxidized thiol-containing reductant (R-S-S-R) in the cytosol. thiol-containing-reductant:hydroperoxide oxidoreductase, encoded by WP_000924420.1 or WP_000633710.1.
- Acetoacetate + Coenzyme M + NADP+ <=> CO2 + NADPH + 2-(2-Oxopropylthio)ethanesulfonate in the cytosol. 2-mercaptoethanesulfonate,acetoacetate:NADP+ oxidoreductase, encoded by WP_001288078.1.
- H2O + S-Methyl-3-phospho-1-thio-D-glycerate <=> H+ + S-Methyl-1-thio-D-glycerate + phosphate in the cytosol. S-Methyl-3-phospho-1-thio-D-glycerate phosphohydrolase, encoded by WP_000278478.1 or IK7_RS17485.
- phosphate + Sulfoacetaldehyde => Acetyl phosphate + H+ + Sulfite in the cytosol. Sulfoacetaldehyde acetyltransferase (EC 2.3.3.15), encoded by IK7_RS16930.
- Reduced FMN + O2 + Taurine => Aminoacetaldehyde + FMN + H2O + H+ + Sulfite in the cytosol. FMN-dependent monooxygenase taurine, encoded by IK7_RS29715 or WP_000422250.1 or IK7_RS14120 or WP_000608549.1.
- H2O + Phosphoadenosine phosphosulfate + Reduced thioredoxin => AMP + 2 H+ + phosphate + Sulfite + Oxidized thioredoxin in the cytosol. AMP,sulfite:thioredoxin-disulfide oxidoreductase(adenosine-5-phosphosulfate-forming) (EC 1.8.4.10), encoded by IK7_RS21390 and IK7_RS21390.
- H+ + NADPH + Oxidized thioredoxin <=> NADP+ + Reduced thioredoxin in the cytosol. Thioredoxin reductase (EC 1.8.1.9), encoded by IK7_RS03145 or IK7_RS21020 or IK7_RS02120 or IK7_RS24345.